Glyoxylate and dicarboxylate metabolism in Desulfitobacterium hafniense (strain DCB-2 / DSM 10664)
Subsystem of Path2Models BMID000000141034, a genome-scale metabolic model of Desulfitobacterium hafniense (strain DCB-2 / DSM 10664). It holds 30 reactions and 70 genes.
The model assigns no subsystems; reactions are grouped by the KEGG pathway of their KEGG reaction, so a group may be only a fragment of its pathway. Arrows are two-way because the pipeline did not curate directions.

reaction | equation | compartment | EC | gene rule | PMID
MNXR30609_i: isocitrate hydro-lyase (cis-aconitate-forming) | H2O + cis-aconitate(3-) <=> isocitrate(3-) | intracellular | 4.2.1.3 | Dhaf_1133 | -
MNXR443_i: citrate hydro-lyase (cis-aconitate-forming) | H2O + cis-aconitate(3-) <=> citrate | intracellular | 4.2.1.3, 4.2.1.4 | Dhaf_1133 or MetaCyc_GCV8_2512_MONOMER | -
MNXR1298_i: acetyl-CoA:oxaloacetate C-acetyltransferase (thioester-hydrolysing) | H2O + acetyl-CoA(4-) + oxaloacetate <=> H(+) + CoA + citrate | intracellular | 2.3.3.1, 2.3.3.3, 4.1.3.7 | Dhaf_0903 or Dhaf_0901 or Dhaf_3086 or Dhaf_4206 or Dhaf_4207 or Dhaf_4208 or MetaCyc_GCV8_928_MONOMER | -
MNXR341_i: Acetyl-CoA:acetyl-CoA C-acetyltransferase | CoA + acetoacetyl-CoA(4-) <=> 2 acetyl-CoA(4-) | intracellular | 2.3.1.16, 2.3.1.9 | Dhaf_0602 or Dhaf_0609 or Dhaf_2694 or Dhaf_2857 or Dhaf_3545 | -
MNXR32767_i: L-Glutamate:ammonia ligase (ADP-forming) | H(+) + L-glutamine zwitterion + ADP + phosphate <=> NH4(+) + ATP + L-glutamate | intracellular | 6.3.1.2 | Dhaf_0922 or Dhaf_0994 or Dhaf_1327 or MetaCyc_GCV8_947_MONOMER or MetaCyc_GCV8_1353_MONOMER or MetaCyc_GCV8_1018_MONOMER | -
MNXR35431_i: L-glutamate:ferredoxin oxidoreductase (transaminating) | 2 H(+) + 2 reduced ferredoxin + 2-oxoglutarate + L-glutamine zwitterion <=> 2 oxidized ferredoxin + 2 L-glutamate | intracellular | 1.4.7.1 | Dhaf_0946 or MetaCyc_GCV8_972_MONOMER or MetaCyc_GCV8_1348_MONOMER or MetaCyc_GCV8_3575_MONOMER or MetaCyc_GCV8_4444_MONOMER or MetaCyc_GCV8_971_MONOMER | -
MNXR2758_i: glycine synthase | glycine + (6S)-5,6,7,8-tetrahydrofolate + NAD(+) <=> NADH(2-) + CO(2) + NH4(+) + (6R)-5,10-methylenetetrahydrofolate | intracellular | 1.4.4.2, 1.8.1.4, 2.1.2.10 | Dhaf_4038 or Dhaf_4039 or MetaCyc_GCV8_4150_MONOMER | -
MNXR2200_i: Formate:NAD+ oxidoreductase | formate + NAD(+) <=> NADH(2-) + CO(2) | intracellular | 1.2.1.2 | Dhaf_4269 or Dhaf_4270 or Dhaf_4271 or Dhaf_4395 or Dhaf_1398 or MetaCyc_GCV8_1424_MONOMER or MetaCyc_GCV8_4350_MONOMER or MetaCyc_GCV8_1534_MONOMER or MetaCyc_GCV8_1905_MONOMER or MetaCyc_GCV8_2402_MONOMER or MetaCyc_GCV8_4352_MONOMER | -
MNXR59452_i: Formate:ferricytochrome-b1 oxidoreductase | H(+) + CO(2) + ferrocytochrome b1 <=> formate + ferricytochrome b1 | intracellular | 1.2.2.1 | MetaCyc_GCV8_1424_MONOMER or MetaCyc_GCV8_4350_MONOMER | -
MNXR2317_i: 10-Formyltetrahydrofolate amidohydrolase | H2O + 10-formyltetrahydrofolate(2-) <=> H(+) + formate + (6S)-5,6,7,8-tetrahydrofolate | intracellular | 3.5.1.10 | - | -
MNXR2273_i: Formamide amidohydrolase | formamide + H2O <=> NH4(+) + formate | intracellular | 3.5.1.49 | MetaCyc_GCV8_4057_MONOMER | -
MNXR2619_i: 5,10-Methylenetetrahydrofolate:glycine hydroxymethyltransferase | (6R)-5,10-methylenetetrahydrofolate + H2O + glycine <=> L-serine + (6S)-5,6,7,8-tetrahydrofolate | intracellular | 2.1.2.1 | Dhaf_4826 or Dhaf_4039 or MetaCyc_GCV8_4912_MONOMER | -
MNXR5465_i: L-Serine:glyoxylate aminotransferase | L-serine + glyoxylate <=> glycine + 3-hydroxypyruvate | intracellular | 2.6.1.45 | Dhaf_4826 | -
MNXR2769_i: D-Glycerate:NAD+ 2-oxidoreductase | H(+) + NADH(2-) + 3-hydroxypyruvate <=> D-glycerate + NAD(+) | intracellular | 1.1.1.26, 1.1.1.29, 1.1.1.79, 1.1.1.81 | Dhaf_2079 or Dhaf_2820 | -
MNXR2756_i: ATP:(R)-glycerate 3-phosphotransferase | H(+) + 3-phospho-D-glycerate + ADP <=> D-glycerate + ATP | intracellular | 2.7.1.31 | Dhaf_3291 or MetaCyc_GCV8_3363_MONOMER | -
MNXR5147_i: (R)-Glycerate:NAD+ oxidoreductase | H(+) + NADH(2-) + 2-hydroxy-3-oxopropanoate <=> D-glycerate + NAD(+) | intracellular | 1.1.1.-, 1.1.1.60 | Dhaf_1173 or MetaCyc_GCV8_1199_MONOMER | -
MNXR6034_i: (R)-Glycerate:NADP+ oxidoreductase | H(+) + 2-hydroxy-3-oxopropanoate + NADPH <=> D-glycerate + NADP(+) | intracellular | 1.1.1.60 | Dhaf_1173 or MetaCyc_GCV8_1199_MONOMER | -
MNXR3016_i: D-Glycerate:NADP+ 2-oxidoreductase | H(+) + 3-hydroxypyruvate + NADPH <=> D-glycerate + NADP(+) | intracellular | 1.1.1.79, 1.1.1.81, 1.1.1.92 | Dhaf_2079 or Dhaf_2820 | -
MNXR2760_i: glycolate:NADP+ oxidoreductase | H(+) + NADPH + glyoxylate <=> glycolate + NADP(+) | intracellular | 1.1.1.26, 1.1.1.79 | Dhaf_0706 or Dhaf_2079 or Dhaf_2820 or Dhaf_4382 or Dhaf_4384 or Dhaf_4517 or Dhaf_4518 | -
MNXR2764_i: Glycolate:oxygen 2-oxidoreductase | hydrogen peroxide + glyoxylate <=> glycolate + dioxygen | intracellular | 1.1.3.-, 1.1.3.15 | Dhaf_0706 or Dhaf_4382 or Dhaf_4384 or Dhaf_4517 or Dhaf_4518 or Dhaf_2079 or Dhaf_2820 | -
MNXR2759_i: Glycolate:NAD+ oxidoreductase | H(+) + NADH(2-) + glyoxylate <=> glycolate + NAD(+) | intracellular | 1.1.1.26, 1.1.1.29, 1.1.1.79 | Dhaf_2820 or Dhaf_2079 or Dhaf_0706 or Dhaf_4382 or Dhaf_4384 or Dhaf_4517 or Dhaf_4518 or MetaCyc_GCV8_2884_MONOMER | -
MNXR4193_i: 2-Phosphoglycolate phosphohydrolase | H2O + 2-phosphonatoglycolate(3-) <=> glycolate + phosphate | intracellular | 3.1.3.18 | Dhaf_1082 | -
MNXR56637_i: glycolate:acceptor 2-oxidoreductase | AH2 + glyoxylate <=> glycolate + an oxidized electron acceptor | intracellular | 1.1.99.14 | Dhaf_0706 or Dhaf_2079 or Dhaf_2820 or Dhaf_4382 or Dhaf_4384 or Dhaf_4517 or Dhaf_4518 | -
MNXR3464_i: (S)-malate:NAD+ oxidoreductase | H(+) + NADH(2-) + oxaloacetate <=> NAD(+) + (S)-malate | intracellular | 1.1.1.299, 1.1.1.37, 1.1.1.38 | Dhaf_1799 or MetaCyc_GCV8_4497_MONOMER | -
MNXR7120_i: meso-tartrate:NAD+ oxidoreductase | H(+) + NADH(2-) + 2-hydroxy-3-oxosuccinate(2-) <=> (2R,3S)-tartrate + NAD(+) | intracellular | 1.1.1.93, 1.3.1.7 | Dhaf_1796 | -
MNXR16467_i: R06180 | H(+) + NADH(2-) + 2-hydroxy-3-oxosuccinate(2-) <=> NAD(+) + L-tartrate | intracellular | 1.1.1.93 | Dhaf_1796 | -
MNXR1045_i: hydrogen-peroxide:hydrogen-peroxide oxidoreductase | 2 H2O + dioxygen <=> 2 hydrogen peroxide | intracellular | 1.11.1.21, 1.11.1.6 | Dhaf_1029 or Dhaf_1646 or MetaCyc_GCV8_2121_MONOMER or MetaCyc_GCV8_1053_MONOMER or MetaCyc_GCV8_1355_MONOMER or MetaCyc_GCV8_1671_MONOMER | -
MNXR3014_i: hydroxypyruvate aldose-ketose-isomerase | 3-hydroxypyruvate <=> 2-hydroxy-3-oxopropanoate | intracellular | 5.3.1.22 | Dhaf_1174 or MetaCyc_GCV8_1200_MONOMER | -
MNXR3604_i: (R)-Methylmalonyl-CoA CoA-carbonylmutase | succinyl-CoA(5-) <=> (R)-methylmalonyl-CoA(5-) | intracellular | 5.4.99.2 | Dhaf_2691 or Dhaf_2692 | -
MNXR154_i: (3R)-3-Hydroxybutanoyl-CoA hydro-lyase | H2O + crotonoyl-CoA(4-) <=> (R)-3-hydroxybutanoyl-CoA(4-) | intracellular | 1.1.1.36, 4.2.1.55 | Dhaf_2856 | -